Oscillatoria-nigro-viridis (paromita98/RECONSTRUCTION-OF-GENOME-SCALE-METABOLIC-MODEL): methyl ketone biosynthesis (engineered)
Organism: an organism or community that the file does not name
6 reactions.

1. 3-Hydroxypropionyl-CoA hydro-lyase, EC 4.2.1.116
   3-Hydroxypropanoyl-CoA ⇌ H2O + Acrylyl-CoA  (cytosol)

2. acyl-CoA oxidase (octadecanoyl-CoA), peroxisomal, EC 1.3.3.6
   H+ + O2 + strcoa → H2O2 + (2E)-Octadecenoyl-CoA  (cytosol)

3. acyl-CoA oxidase (hexadecanoyl-CoA), peroxisomal, EC 1.3.3.6
   O2 + Palmitoyl-CoA → H2O2 + (2E)-Hexadecenoyl-CoA  (cytosol)

4. acyl-CoA oxidase, EC 1.3.3.6
   O2 + Myristoyl-CoA → H2O2 + (2E)-Tetradecenoyl-CoA  (cytosol)

5. acyl-CoA oxidase (dodecanoyl-CoA), peroxisomal, EC 1.3.3.6
   O2 + Lauroyl-CoA → H2O2 + (2E)-Dodecenoyl-CoA  (cytosol)

6. acyl-CoA oxidase (decanoyl-CoA), peroxisomal, EC 1.3.3.6
   O2 + Decanoyl-CoA → H2O2 + (2E)-Decenoyl-CoA  (cytosol)